One subsystem of Phycisphaera-mikurensis (paromita98/RECONSTRUCTION-OF-GENOME-SCALE-METABOLIC-MODEL), a genome-scale metabolic model of Phycisphaera mikurensis: 6 reactions.

1. ATP:NAD+ 2'-phosphotransferase, EC 2.7.1.23
   ATP + NAD => H+ + ADP + NADP  (cytosol)

2. NAD kinase (GTP), EC 2.7.1.23
   NAD + GTP => H+ + NADP + GDP  (cytosol)

3. NAD kinase (dATP), EC 2.7.1.23
   NAD + dATP => H+ + NADP + dADP  (cytosol)

4. NAD kinase (dGTP), EC 2.7.1.23
   NAD + dGTP => H+ + NADP + dGDP  (cytosol)

5. NAD kinase (dCTP), EC 2.7.1.23
   NAD + dCTP => H+ + NADP + dCDP  (cytosol)

6. NAD kinase (dTTP), EC 2.7.1.23
   NAD + TTP => H+ + NADP + dTDP  (cytosol)

Subsystem: PWY-8148